One subsystem of bin_041 (David-Lee86/min-com-choc), a genome-scale metabolic model of an organism or community that the file does not name: 3 reactions and 2 genes.

1. RXN-15129
   L-cysteine => 2-aminoprop-2-enoate + hydrogen sulfide  (cytosol)

2. RXN-15124
   2-aminoprop-2-enoate => 2-iminopropanoate  (cytosol)

3. RXN-15127
   2-iminopropanoate + H2O => pyruvate + ammonium  (cytosol)
   Genes: (bin_041_contig719_3033_3419_+) or (bin_041_contig132_2_373_-)

Genes: bin_041_contig719_3033_3419_+, bin_041_contig132_2_373_-

Subsystem: L-cysteine degradation II